Cardiolipin Biosynthesis CL(22:6(4Z,7Z,10Z,13Z,16Z,19Z)/14:0/16:1(9Z)/22:6(4Z,7Z,10Z,13Z,16Z,19Z)) (SMP0308701)

Organism: Mus musculus
Category: Metabolite Pathway / Metabolic

Summary
Cardiolipin (CL) is an important component of the inner mitochondrial membrane where it constitutes about 20% of the total lipid composition. It is essential for the optimal function of numerous enzymes that are involved in mitochondrial energy metabolism (Wikipedia). Cardiolipin biosynthesis occurs mainly in the mitochondria, but there also exists an alternative synthesis route for CDP-diacylglycerol that takes place in the endoplasmic reticulum. This second route may supplement this pathway. All membrane-localized enzymes are coloured dark green in the image. First, dihydroxyacetone phosphate (or glycerone phosphate) from glycolysis is used by the cytosolic enzyme glycerol-3-phosphate dehydrogenase [NAD(+)] to synthesize sn-glycerol 3-phosphate. Second, the mitochondrial outer membrane enzyme glycerol-3-phosphate acyltransferase esterifies an acyl-group to the sn-1 position of sn-glycerol 3-phosphate to form 1-acyl-sn-glycerol 3-phosphate (lysophosphatidic acid or LPA). Third, the enzyme 1-acyl-sn-glycerol-3-phosphate acyltransferase converts LPA into phosphatidic acid (PA or 1,2-diacyl-sn-glycerol 3-phosphate) by esterifying an acyl-group to the sn-2 position of the glycerol backbone. PA is then transferred to the inner mitochondrial membrane to continue cardiolipin synthesis. Fourth, magnesium-dependent phosphatidate cytidylyltransferase catalyzes the conversion of PA into CDP-diacylglycerol. Fifth, CDP-diacylglycerol--glycerol-3-phosphate 3-phosphatidyltransferase synthesizes phosphatidylglycerophosphate (PGP). Sixth, phosphatidylglycerophosphatase and protein-tyrosine phosphatase dephosphorylates PGP to form phosphatidylglycerol (PG). Last, cardiolipin synthase catalyzes the synthesis of cardiolipin by transferring a phosphatidyl group from a second CDP-diacylglycerol to PG. It requires a divalent metal cation cofactor.

References
PMID 3027100, PMID 3755721, PMID 3015943, PMID 1721057, PMID 16682971, PMID 16141072